One subsystem of P3_C4 (Mvgnu/glyclact), a genome-scale metabolic model of an organism or community that the file does not name: 6 reactions and 4 genes.
The model file names no subsystems; reactions are grouped by the subsystem or pathway that their identifiers have in BiGG, VMH, KEGG or MetaCyc, so a group may be only a fragment of its pathway.

1. 4 Hydroxyphenylpyruvateoxygen oxidoreductase, EC 1.13.11.27
   3-(4-Hydroxyphenyl)pyruvate + O2 -> CO2 + Homogentisate  (cytosol)
   Genes: ACBEEBDG_07478

2. Homogentisateoxygen 1 2 oxidoreductase  decyclizing, EC 1.13.11.5
   Homogentisate + O2 -> 4 Maleylacetoacetate + H+  (cytosol)
   Genes: ACBEEBDG_07476

3. Maleylacetoacetate isomerase, EC 5.2.1.2
   4 Maleylacetoacetate -> 4 Fumarylacetoacetate  (cytosol)

4. Fumarylacetoacetase, EC 3.7.1.2
   4 Fumarylacetoacetate + H2O -> Acetoacetate + Fumarate + H+  (cytosol)
   Genes: ACBEEBDG_07477

5. 2-hydroxyhepta-2,4-diene-1,7-dioate isomerase
   2-Hydroxyhepta-2-4-dienedioate <-> 2-Oxohept-3-ene-1,7-dioate  (cytosol)
   Genes: ACBEEBDG_04870

6. 2-oxo-hept-3-ene-1,7-dioate hydratase, EC 4.2.1.-
   2-Oxohept-3-ene-1,7-dioate + H2O -> 2,4-Dihydroxyhept-2-enedioate  (cytosol)

Genes: ACBEEBDG_07478, ACBEEBDG_07477, ACBEEBDG_07476, ACBEEBDG_04870

Subsystem: Tyrosine metabolism